One subsystem of AGORA2 Staphylococcus aureus M0999, a genome-scale metabolic model of Staphylococcus aureus M0999, version 2.01: 20 reactions and 19 genes.

1. Deoxyribokinase, EC 2.7.1.15
   ATP + 2-deoxy-D-ribose → 2-deoxy-D-ribose 5-phosphate(2-) + ADP + H+  (cytosol)
   Genes: U3Y_RS05105
   Rhea 30874; KEGG R02750; MetaNetX MNXR97781

2. 2-Deoxy-D-ribose-5-phosphate acetaldehyde-lyase, EC 4.1.2.4
   2-deoxy-D-ribose 5-phosphate(2-) ⇌ Acetaldehyde + Glyceraldehyde 3-phosphate  (cytosol)
   Genes: U3Y_RS14355 or U3Y_RS04465
   MetaNetX MNXR50871

3. Transaldolase, EC 2.2.1.2
   Glyceraldehyde 3-phosphate + Sedoheptulose 7-phosphate ⇌ D-Erythrose 4-phosphate + D-Fructose 6-phosphate  (cytosol)
   Genes: 1158706.3.1687_41.peg
   KEGG R01827; MetaNetX MNXR104715

4. Sedoheptulose 1,7-bisphosphate D-glyceraldehyde-3-phosphate-lyase, EC 4.1.2.13
   Sedoheptulose 1,7-bisphosphate ⇌ Dihydroxyacetone phosphate + D-Erythrose 4-phosphate  (cytosol)
   Genes: U3Y_RS14295 or U3Y_RS16665
   MetaNetX MNXR2186

5. Transketolase, EC 2.2.1.1
   D-Erythrose 4-phosphate + D-xylulose 5-phosphate(2-) ⇌ D-Fructose 6-phosphate + Glyceraldehyde 3-phosphate  (cytosol)
   Genes: 1158706.3.1255_42.peg
   KEGG R01830; MetaNetX MNXR104869

6. Transketolase, EC 2.2.1.1
   alpha-D-Ribose 5-phosphate + D-xylulose 5-phosphate(2-) ⇌ Glyceraldehyde 3-phosphate + Sedoheptulose 7-phosphate  (cytosol)
   Genes: 1158706.3.1255_42.peg
   MetaNetX MNXR104868

7. ATPSedoheptulose 7-phosphate 1-phosphotransferase, EC 2.7.1.11
   ATP + Sedoheptulose 7-phosphate → ADP + H+ + Sedoheptulose 1,7-bisphosphate  (cytosol)
   Genes: U3Y_RS12030
   MetaNetX MNXR4174

8. 2-Deoxy-D-Ribose 1-Phosphate 1, 5-Phosphomutase Ec:5.4.2.7
   2-Deoxy-D-ribose 1-phosphate ⇌ 2-deoxy-D-ribose 5-phosphate(2-)  (cytosol)
   Genes: U3Y_RS04470
   MetaNetX MNXR4396

9. glucose 6-phosphate dehydrogenase
   D-Glucose 6-phosphate + NADP+ → 6-phospho-D-glucono-1,5-lactone + H+ + NADPH  (cytosol)
   Genes: U3Y_RS11095

10. 6-Phosphogluconolactonase, EC 3.1.1.31
   6-phospho-D-glucono-1,5-lactone + H2O → 6-Phospho-D-gluconate + H+  (cytosol)
   Genes: 1158706.3.1853_32.peg
   Rhea 12559; KEGG R02035; MetaNetX MNXR102539

11. Phosphogluconate Dehydrogenase, EC 1.1.1.351, 1.1.1.44
   6-Phospho-D-gluconate + NADP+ → CO2 + NADPH + D-ribulose 5-phosphate(2-)  (cytosol)
   Genes: 1158706.3.1423_18.peg
   Rhea 10119; KEGG R01528; MetaNetX MNXR100389

12. Ribulose 5-Phosphate 3-Epimerase, EC 5.1.3.1
   D-ribulose 5-phosphate(2-) ⇌ D-xylulose 5-phosphate(2-)  (cytosol)
   Genes: U3Y_RS09700
   KEGG R01529; MetaNetX MNXR104083

13. Ribose-5-Phosphate Isomerase, EC 5.3.1.6
   alpha-D-Ribose 5-phosphate ⇌ D-ribulose 5-phosphate(2-)  (cytosol)
   Genes: U3Y_RS15340
   MetaNetX MNXR104084

14. gluconokinase, EC 2.7.1.12
   ATP + D-gluconate → 6-Phospho-D-gluconate + ADP + H+  (cytosol)
   Genes: U3Y_RS16160
   Rhea 19436; KEGG R01737; MetaNetX MNXR100390

15. Phosphopentomutase, EC 5.4.2.-, 5.4.2.2, 5.4.2.7
   alpha-D-Ribose 1-phosphate ⇌ alpha-D-Ribose 5-phosphate  (cytosol)
   Genes: U3Y_RS04470
   MetaNetX MNXR103115

16. Phosphoribosylpyrophosphate Synthetase, EC 2.7.6.1
   ATP + alpha-D-Ribose 5-phosphate ⇌ AMP + H+ + 5-Phospho-alpha-D-ribose 1-diphosphate  (cytosol)
   Genes: U3Y_RS06235
   MetaNetX MNXR103215

17. Ribokinase, EC 2.7.1.15
   ATP + D-ribose → ADP + H+ + alpha-D-Ribose 5-phosphate  (cytosol)
   Genes: U3Y_RS05105
   MetaNetX MNXR103431

18. D-Ribulokinase, EC 2.7.1.47
   ATP + D-ribulose → ADP + H+ + D-ribulose 5-phosphate(2-)  (cytosol)
   Genes: U3Y_RS06520

19. L-ribulokinase (L-ribulose), EC 2.7.1.16
   ATP + L-Ribulose → ADP + H+ + L-Ribulose 5-phosphate  (cytosol)
   Genes: U3Y_RS06520
   MetaNetX MNXR5448

20. Xylitol Dehydrogenase (D-Xyulose-Forming), EC 1.1.1.9
   NAD+ + xylitol ⇌ H+ + NADH + D-xylulose  (cytosol)
   Genes: U3Y_RS05045 or U3Y_RS05025
   MetaNetX MNXR84426

Subsystem: Pentose phosphate pathway